Pseudomonas aeruginosa UCBPP-PA14 (sidrho/Capstone-modeling): Glycine, serine and threonine metabolism
Organism: Pseudomonas aeruginosa UCBPP-PA14
21 reactions and 60 genes.

1. choline dehydrogenase (FAD-dependent), EC 1.1.99.1
   FAD + Choline <-> Betaine aldehyde + FADH2  (default)
   Genes: betA [PA14_70940] or PA14_04780 or PA14_16390 or PA14_10850 or PA14_37100
   Note: *ASB 03/27/14 - tentative subsystem assignment

2. Betaine-aldehyde dehydrogenase, EC 1.2.1.8
   H2O + NAD + Betaine aldehyde -> NADH + 2 H+ + BET  (default)
   Genes: styD [PA14_11190] or aldH [PA14_70140] or pcd [PA14_51050] or aldH [PA14_09710] or betB [PA14_70950] or aldH [PA14_02680] or exaC [PA14_38840] or PA14_11810 or pchA [PA14_64740] or gbsA [PA14_37090]
   Rhea 15305, 15306; KEGG R02565; MetaNetX MNXR946

3. BHMT, EC 2.1.1.5
   Homocysteine + BET -> L-Methionine + Dimethylglycine  (default)
   Genes: PA14_71420 and PA14_71410 and gbt [PA14_24290]
   Rhea 22336, 22337; KEGG R02821; MetaNetX MNXR68436
   Note: LJD 2/3/20 - Updated reaction GPR based on literature evidence. Two genes both found to be required for growth on BET but not on DMG. Kept PA14_24290 from past update

4. Phosphoglycerate dehydrogenase, EC 1.1.1.95
   NAD + 3-Phosphoglycerate <-> NADH + H+ + 3-Phosphonooxypyruvate  (default)
   Genes: serA [PA14_04110]
   Rhea 12641, 12642; KEGG R01513; MetaNetX MNXR4184
   Note: *JCT Gene PA0316 added to the reaction

5. Phosphoserine transaminase, EC 2.6.1.52
   2-Oxoglutarate + phosphoserine <-> L-Glutamate + 3-Phosphonooxypyruvate  (default)
   Genes: serC [PA14_23270]
   Rhea 14329, 14330; KEGG R04173; MetaNetX MNXR32268
   Note: *JCT Gene PA3167 added to the reaction

6. DABAAT, EC 2.6.1.-, 2.6.1.76
   L-Glutamate + L-Aspartate4-semialdehyde <-> 2-Oxoglutarate + L-2,4-Diaminobutyrate  (default)
   Genes: pvdH [PA14_33500] or PA14_35890
   Rhea 11160, 11161; KEGG R06977; MetaNetX MNXR30981
   Note: *JAB 12/04/14 - added PA14 specific duplicate gene

7. Hydroxypyruvate reductase (NADH), EC 1.1.1.26, 1.1.1.29, 1.1.1.81
   NAD + Glycerate <-> NADH + H+ + Hydroxypyruvate  (default)
   Genes: hprA [PA14_61210]
   Rhea 17905, 17906; KEGG R01388; MetaNetX MNXR2769

8. Sarcosine oxidase, EC 1.5.3.1
   H2O + O2 + Sarcosine -> H2O2 + Glycine + Formaldehyde  (default)
   Genes: soxA [PA14_71500] and soxB [PA14_71470] and soxD [PA14_71490] and soxG [PA14_71510]
   Rhea 13313, 13314; KEGG R00610; MetaNetX MNXR4772

9. Glycine oxidase, EC 1.4.3.19, 1.4.3.3
   H2O + O2 + Glycine -> NH3 + H2O2 + Glyoxalate  (default)
   Genes: PA14_47850 or PA14_44210 or PA14_67970 or ordL [PA14_28180] or PA14_06960 or PA14_45170 or PA14_39720 or PA14_19400 or PA14_70100 or PA14_60270 or PA14_51040 or PA14_44260 or PA14_19770 or PA14_14010 or hcnC [PA14_36310]
   KEGG R00366

10. Threonine dehydrogenase
   CoA + L-Threonine <-> Acetyl-CoA + Glycine + H2  (default)
   Genes: ydjL [PA14_10900] or fdhA [PA14_71560] or PA14_36660 or adh [PA14_10230]
   Note: *JAB 12/04/14 - curated PA14 gprs (removed two PAO1 genes with no equivalent matches)

11. Glycine-cleavage complex, EC 1.4.4.2
   Glycine + H+ + Lipoylprotein <-> CO2 + S-Aminomethyldihydrolipoylprotein  (default)
   Genes: gcvP2 [PA14_33000] or gcvP1 [PA14_68850]
   KEGG R03425; MetaNetX MNXR55549
   Note: *JAB 07/16/14 - corrected subsystem assignment ;PY 06/11/14 Changed rightarrow to leqrightarrow * JCT 04/24/14 - added to replace the glycine cleavage system (rxn00908)

12. aminomethyltransferase, EC 2.1.2.10
   Tetrahydrofolate + S-Aminomethyldihydrolipoylprotein <-> NH3 + 5-10-Methylenetetrahydrofolate + Dihydrolipolprotein  (default)
   Genes: gcvT2 [PA14_33040] or gcvT1 [PA14_68870]
   KEGG R04125
   Note: *JAB 07/16/14 - corrected subsystem assignment ;PY 06/11/14 Changed rightarrow to leqrightarrow * JCT 04/24/14 - added to replace the glycine cleavage system (rxn00908)

13. Glycine hydroxymethyltransferase, reversible, EC 2.1.2.1
   H2O + Glycine + 5-10-Methylenetetrahydrofolate <-> L-Serine + Tetrahydrofolate  (default)
   Genes: glyA1 [PA14_71460] or glyA2 [PA14_33010] or glyA [PA14_60890]
   Rhea 15481, 15482; KEGG R00945; MetaNetX MNXR2619

14. L-serine ammonia-lyase, EC 4.2.1.13, 4.3.1.15, 4.3.1.17, 4.3.1.19
   L-Serine <-> NH3 + Pyruvate  (default)
   Genes: sdaA [PA14_33030] or sdaB [PA14_71060]
   Rhea 19169, 19170; KEGG R00220; MetaNetX MNXR4812
   Note: *JAB 01/18/14 - changed to reversible on comparison with J2315 model for peptidoglycan synthesis

15. CDPdiacylglycerol-serine O-phosphatidyltransferase reversible
   L-Serine + CDP-diacylglycerol -> CMP + H+ + ps_BS  (default)
   Genes: pssA [PA14_62120]
   Note: *ASB 03/27/14 - tentative subsystem assignment

16. Homoserine kinase, EC 2.7.1.39
   ATP + L-Homoserine <-> ADP + O-Phospho-L-homoserine  (default)
   Genes: thrB [PA14_72510] or thrH [PA14_41830]
   Rhea 13985, 13986; KEGG R01771; MetaNetX MNXR3047

17. Threonine synthase, EC 4.2.3.1, 4.2.99.2
   H2O + O-Phospho-L-homoserine -> Phosphate + H+ + L-Threonine  (default)
   Genes: thrC [PA14_16090]
   Rhea 10840, 10841; KEGG R01466; MetaNetX MNXR5064

18. L-threonine dehydrogenase, EC 1.1.1.103
   NAD + L-Threonine <-> NADH + H+ + L-2-Amino-acetoacetate  (default)
   Rhea 13161, 13162; KEGG R01465; MetaNetX MNXR69968

19. THRA, EC 4.1.2.5
   L-Threonine -> Glycine + Acetaldehyde  (default)
   Genes: PA14_52610 or ltaA [PA14_71440]
   Rhea 19625, 19626; KEGG R00751; MetaNetX MNXR5055
   Note: No major changes

20. D-serine deaminase, EC 4.3.1.18
   D-Serine -> NH3 + Pyruvate  (default)
   Genes: dsdA [PA14_20650]
   KEGG R00221
   Note: LJD 2/4/20 - Single carbon source utilization is incorrect due to regulation. Pseudomonas can convert D-serine to pyruvate, but presence of serine does not trigger expression of the gene to do so.

21. Phosphoserine phosphatase (L-serine), EC 3.1.3.3
   H2O + phosphoserine -> Phosphate + L-Serine + H+  (default)
   Rhea 21208, 21209; KEGG R00582; MetaNetX MNXR4486

Genes: styD, aldH, pcd, betB, exaC, PA14_11810, pchA, gbsA, betA, PA14_04780, PA14_16390, PA14_10850, PA14_37100, serA, hprA, PA14_47850, PA14_44210, PA14_67970, ordL, PA14_06960, PA14_45170, PA14_39720, PA14_19400, PA14_70100, PA14_60270, PA14_51040, PA14_44260, PA14_19770, PA14_14010, hcnC, ydjL, fdhA, PA14_36660, adh, gcvT2, gcvT1, sdaA, sdaB, gcvP2, gcvP1, glyA1, glyA2, glyA, soxA, soxB, soxD, soxG, thrB, thrH, PA14_52610, ltaA, pvdH, PA14_35890, PA14_71420, PA14_71410, gbt, serC, dsdA, thrC, pssA